GCF_000311745_Av (hariszaf/metabolic_toy_model), a genome-scale metabolic model of an organism or community that the file does not name: subsystems with one or two reactions
The model file names no subsystems; reactions are grouped by the subsystem or pathway that their identifiers have in BiGG, VMH, KEGG or MetaCyc, so a group may be only a fragment of its pathway.

1. 1,3-propanediol dehydrogenase
   H+ + L-Lactaldehyde + NADPH ⇌ 1,3-Propanediol + NADP+  (cytosol)
   Genes: NZ_HE978532_1_566
Subsystem: Alternate Carbon

1. 1 Pyrroline 2 carboxylate cyclation
   5-Amino-2-oxopentanoate ⇌ 1-Pyrroline-2-carboxylate + H2O + H+  (cytosol)
   Genes: none (spontaneous)
Subsystem: Alternate Carbon and Nitrogen source, Dipeptide Metabolism

1. Delta1 piperideine 2 carboxylate reductase
   1-Pyrroline-2-carboxylate + 2 H+ + NADPH → NADP+ + L-Proline  (cytosol)
2. D Amino acid dehydrogenase  orn D
   FAD + H2O + D-Ornithine → 5-Amino-2-oxopentanoate + FADH2 + Ammonium  (cytosol)
Subsystem: Alternate Carbon and Nitrogen source, D Amino acids Metabolism

1. 4-Aminobutyraldehyde:NAD+ oxidoreductase, EC 1.2.1.3
   4-Aminobutanal + H2O + NADP+ ⇌ 4-Aminobutanoate + 2 H+ + NADPH  (cytosol)
Subsystem: Urea cycle and metabolism of amino groups

1. Aldehyde dehydrogenase  4 hydroxyphenylacetaldehyde  NAD, EC 1.2.1.53
   4-Hydroxyphenylacetaldehyde + H2O + NAD+ ⇌ 4-Hydroxyphenylacetate + 2 H+ + NADH  (cytosol)
   Genes: NZ_HE978531_1_216
2. OPET decarboxylase
   5-Carboxy-2-oxohept-3-enedioate + H+ → 2-Hydroxyhepta-2-4-dienedioate + CO2  (cytosol)
   Genes: NZ_HE978533_1_86
Subsystem: Aromatic Acid Breakdown

1. 4 hydroxy benzyl alcohol dehydrogenase
   4-Hydroxy-benzyl alcohol + NAD+ ⇌ 4-Hydroxybenzaldehyde + H+ + NADH  (cytosol)
Subsystem: Cofactor and Prosthetic Group Biosynthesis, Thiamine Metabolism

1. Adenylate kinase (d form)
   DAMP + DATP ⇌ 2 DADP  (cytosol)
   Genes: NZ_HE978531_1_979
Subsystem: Nucleotides

1. 4 amino 5 hydroxymethyl 2 methylpyrimidine synthetase
   5-amino-1-(5-phospho-D-ribosyl)imidazole + H2O → 4-Amino-5-hydroxymethyl-2-methylpyrimidine + Glycolaldehyde + 0.5 O2 + Phosphate  (cytosol)
   Genes: NZ_HE978531_1_34
Subsystem: Coenzymes and prosthetic groups

1. Phosphoribosylaminoimidazole carboxylase, EC 4.1.1.21
   5-amino-1-(5-phospho-D-ribosyl)imidazole + CO2 ⇌ 5-amino-1-(5-phospho-D-ribosyl)imidazole-4-carboxylate + H+  (cytosol)
   Genes: NZ_HE978531_1_851
Subsystem: IMP Biosynthesis

1. ALAS
   Glycine + H+ + Succinyl-CoA ⇌ 5-Amino-4-oxopentanoate + CO2 + CoA  (cytosol)
2. Serine racemase, EC 5.1.1.10, 5.1.1.18
   L-Serine ⇌ D-Serine  (cytosol)
   Genes: NZ_HE978533_1_81
Subsystem: Glycine, serine and threonine metabolism

1. CMCBTFL
   Carboxymycobactin T (R=8 carbon, final carbon is carboxyl group) [cytosol] + Iron (Fe3+) [extracellular space] → Iron(III) chelated carboxymycobactin T (R=8 carbon, final carbon is carboxyl group) [cytosol]
   Genes: NZ_HE978532_1_233
2. CMCBTFU
   Iron(III) chelated carboxymycobactin T (R=8 carbon, final carbon is carboxyl group) → Carboxymycobactin T (R=8 carbon, final carbon is carboxyl group) + Iron (Fe3+) + H+  (cytosol)
   Genes: NZ_HE978532_1_233
Subsystem: Redox Metabolism

1. Cytochrome c reductase  pqq dependent
   2 Ferricytochrome c C42H52FeN8O6S2 [cytosol] + Reduced pyrroloquinoline-quinone [periplasm] → 2 Ferrocytochrome c C42H53FeN8O6S2 [cytosol] + Pyrroloquinoline-quinone [periplasm]
2. Phenethylamine pqq  oxidoreductase  deaminating
   H2O + Phenethylamine + Pyrroloquinoline-quinone → Ammonium + Phenylacetaldehyde + Reduced pyrroloquinoline-quinone  (periplasm)
   Genes: NZ_HE978531_1_154
Subsystem: Aromatic Compounds Degradation, Phenylacetyl CoA Catabolom

1. Menaquinol oxidase  71 protons
   2 H+ [cytosol] + Menaquinol 7 [cytosol] + 0.5 O2 [cytosol] → H2O [cytosol] + 2 H+ [extracellular space] + Menaquinone 7 [cytosol]
   Genes: NZ_HE978532_1_602
2. Nitrate reductase
   2 H+ [cytosol] + Menaquinol 7 [cytosol] + Nitrate [cytosol] → H2O [cytosol] + 2 H+ [extracellular space] + Menaquinone 7 [cytosol] + Nitrite [cytosol]
   Genes: NZ_HE978532_1_439
Subsystem: Membrane bioenergetics

1. DACL
   4-aminobenzoate-glutamate + H2O + H+ ⇌ 4-Aminobenzoate + D-Glutamate  (cytosol)
Subsystem: Folate biosynthesis

1. Diaminopimelate decarboxylase, EC 4.1.1.20
   Meso-2,6-Diaminoheptanedioate + H+ → CO2 + L-Lysine  (cytosol)
   Genes: NZ_HE978532_1_405
2. Threonine aldolase, EC 4.1.2.48, 4.1.2.5
   L-Threonine → Acetaldehyde + Glycine  (cytosol)
   Genes: NZ_HE978533_1_51
Subsystem: Threonine and Lysine Metabolism

1. GTP cyclohydrolase II
   GTP + 3 H2O → 2 5 Diamino 6 hydroxy 4 5 phosphoribosylamino pyrimidine + Formate + 2 H+ + Diphosphate  (cytosol)
   Genes: NZ_HE978531_1_484
2. Diaminohydroxyphosphoribosylaminopyrimidine deaminase
   2 5 Diamino 6 hydroxy 4 5 phosphoribosylamino pyrimidine + H2O + H+ → 5-Amino-6-(5'-phosphoribosylamino)uracil + Ammonium  (cytosol)
Subsystem: Riboflavin metabolism

1. Menaquinone:FAD oxidoreductase
   FADH2 + Menaquinone 8 → FAD + Menaquinol 8  (cytosol)
   Genes: NZ_HE978531_1_914
Subsystem: Energy Metabolism

1. Formate dehydrogenase, EC 1.2.1.2
   Formate + NAD+ → CO2 + NADH  (cytosol)
   Genes: NZ_HE978531_1_946 or NZ_HE978531_1_949
Subsystem: Methane metabolism

1. Ferripyoverdine complex formation  P putida KT2440 specific
   Iron (Fe3+) + Pyoverdine P putida specific ⇌ Ferrypyoverdine P putida KT2440 specific  (extracellular space)
   Genes: none (spontaneous)
Subsystem: Iron uptake and metabolism

1. FGFT_1
   N1-(5-Phospho-D-ribosyl)glycinamide + H2O + 5,10-Methenyltetrahydrofolate → N2-Formyl-N1-(5-phospho-D-ribosyl)glycinamide + 2 H+ + 5,6,7,8-Tetrahydrofolate  (cytosol)
   Genes: NZ_HE978531_1_848
Subsystem: One carbon pool by folate

1. Farnesyltranstransferase, EC 2.5.1.29
   Farnesyl diphosphate + Isopentenyl diphosphate → Geranylgeranyl diphosphate + Diphosphate  (cytosol)
   Genes: NZ_HE978531_1_270
Subsystem: Cholesterol metabolism

1. Hydrolysis of galactomannan
   Galactomannan(n=6 repeat units mannose, alpha-1,4 man) + 5 H2O → 2 D-Galactose + 4 D-Mannose  (cytosol)
Subsystem: Mannan Metabolism

1. Glyceraldehyde-3-phosphate dehydrogenase
   Glyceraldehyde 3-phosphate + NAD+ + Phosphate → 3-Phospho-D-glyceroyl phosphate + NADH + H+  (cytosol)
   Genes: NZ_HE978531_1_298
2. Succinate dehydrogenase dehydrogenase (menaquinone 8 as acceptor)
   FAD + 2 H+ + Menaquinone 7 + Succinate → FADH2 + Fumarate + Menaquinol 7  (cytosol)
Subsystem: Energy Production and Conversion

1. D-Glyceraldehyde dehydrogenase, EC 1.2.1.3
   D-Glyceraldehyde + H2O + NAD+ → (R)-Glycerate + 2 H+ + NADH  (cytosol)
   Genes: NZ_HE978531_1_216
Subsystem: Glycerolipid metabolism

1. Hydroxylamine reductase, EC 1.7.1.10, 1.7.99.1
   2 H+ + Hydroxylamine + NADH ⇌ H2O + NAD+ + Ammonium  (cytosol)
   Genes: NZ_HE978532_1_112
Subsystem: Nitrite metabolism

1. Trans-hexaprenyltranstransferase, EC 2.5.1.-
   All trans Hexaprenyl diphosphate + Isopentenyl diphosphate → All-trans-Heptaprenyl diphosphate + Diphosphate  (cytosol)
   Genes: NZ_HE978532_1_470
Subsystem: Teichoic acid biosynthesis

1. 2-hydroxyhepta-2,4-diene-1,7-dioate isomerase
   2-Hydroxyhepta-2-4-dienedioate ⇌ 2-Oxohept-3-ene-1,7-dioate  (cytosol)
   Genes: NZ_HE978533_1_86
2. 2-oxo-hept-3-ene-1,7-dioate hydratase, EC 4.2.1.-
   2-Oxohept-3-ene-1,7-dioate + H2O → 2,4-Dihydroxyhept-2-enedioate  (cytosol)
Subsystem: Tyrosine metabolism

1. Isocitrate dehydrogenase (NAD), EC 1.1.1.286, 1.1.1.41
   Isocitrate + NAD+ ⇌ 2-Oxoglutarate + CO2 + NADH  (cytosol)
   Genes: NZ_HE978532_1_336
Subsystem: Citrate cycle (TCA cycle)

1. METRR
   L-Methionine ⇌ D-Methionine  (cytosol)
   Genes: NZ_HE978533_1_81
Subsystem: Cysteine and methionine metabolism

1. NAPRTase (rev), EC 2.4.2.11
   H+ + Nicotinate + 5-Phospho-alpha-D-ribose 1-diphosphate ⇌ Nicotinate D-ribonucleotide + Diphosphate  (cytosol)
   Genes: NZ_HE978533_1_126
Subsystem: Nicotinate and nicotinamide metabolism

1. Ammomnium proton dissociation
   H+ + Ammonia ⇌ Ammonium  (cytosol)
   Genes: none (spontaneous)
Subsystem: Other

1. Nucleoside-triphosphatase (ATP), EC 3.6.1.15, 3.6.1.3, 3.6.1.5, 3.6.1.8, 3.6.3.1, 3.6.3.10, 3.6.3.11, 3.6.3.12, 3.6.3.14, 3.6.3.15, 3.6.3.16, 3.6.3.17, 3.6.3.18, 3.6.3.19, 3.6.3.2, 3.6.3.20, 3.6.3.21, 3.6.3.22, 3.6.3.23, 3.6.3.24, 3.6.3.25, 3.6.3.26, 3.6.3.27, 3.6.3.28, 3.6.3.29, 3.6.3.3, 3.6.3.30, 3.6.3.31, 3.6.3.32, 3.6.3.33, 3.6.3.34, 3.6.3.35, 3.6.3.36, 3.6.3.37, 3.6.3.38, 3.6.3.39, 3.6.3.4, 3.6.3.40, 3.6.3.41, 3.6.3.42, 3.6.3.43, 3.6.3.44, 3.6.3.46, 3.6.3.47, 3.6.3.48, 3.6.3.49, 3.6.3.5, 3.6.3.50, 3.6.3.51, 3.6.3.52, 3.6.3.53, 3.6.3.54, 3.6.3.6, 3.6.3.7, 3.6.3.8, 3.6.3.9, 3.6.4.1, 3.6.4.10, 3.6.4.11, 3.6.4.12, 3.6.4.13, 3.6.4.2, 3.6.4.3, 3.6.4.4, 3.6.4.5, 3.6.4.6, 3.6.4.7, 3.6.4.8, 3.6.4.9
   ATP + H2O → ADP + H+ + Phosphate  (cytosol)
   Genes: NZ_HE978531_1_133
2. ATP maintenance requirement, EC 3.6.1.15, 3.6.1.3, 3.6.1.5
   ATP + H2O → ADP + H+ + Phosphate  (cytosol)
Subsystem: Biomass and maintenance functions

1. OIVD2E
   (S)-3-Methyl-2-oxopentanoate + CoA + 4 H+ + NAD+ → CO2 + 2-methylbutanoyl-CoA + NADH  (cytosol)
Subsystem: Stickland Reaction

1. R05611
   All-trans-Heptaprenyl diphosphate + Isopentenyl diphosphate → All-trans-Octaprenyl diphosphate + Diphosphate  (cytosol)
Subsystem: Ubiquinone and other terpenoid-quinone biosynthesis

1. ORNR
   Ornithine → D-Ornithine  (cytosol)
   Genes: NZ_HE978533_1_81
Subsystem: D-Arginine and D-ornithine metabolism

1. Phosphopantothenate-cysteine ligase, EC 6.3.2.5
   D-4'-Phosphopantothenate + CTP + L-Cysteine → N-((R)-4-Phosphopantothenoyl)-L-cysteine + CDP + H+ + Phosphate  (cytosol)
   Genes: NZ_HE978531_1_351
Subsystem: Vitamins and Cofactor Biosynthesis

1. 4'-Phosphopantothenate:L-cysteine ligase, EC 6.3.2.5
   D-4'-Phosphopantothenate + ATP + L-Cysteine → N-((R)-4-Phosphopantothenoyl)-L-cysteine + AMP + H+ + Diphosphate  (cytosol)
   Genes: NZ_HE978531_1_351
Subsystem: CoA Biosynthesis

1. Phosphoribosylpyrophosphate synthetase, EC 2.7.6.1
   ATP + Alpha-D-Ribose 5-phosphate ⇌ AMP + H+ + 5-Phospho-alpha-D-ribose 1-diphosphate  (cytosol)
   Genes: NZ_HE978531_1_341
Subsystem: Histidine metabolism

1. Pseudouridylate synthase
   Alpha-D-Ribose 5-phosphate + Uracil → H2O + Pseudouridine 5 phosphate  (cytosol)
Subsystem: Translation

1. D-sorbitol transport via PEP:Pyr PTS
   Phosphoenolpyruvate [cytosol] + D-Sorbitol [extracellular space] → Pyruvate [cytosol] + D-Sorbitol 6-phosphate [cytosol]
   Genes: NZ_HE978531_1_436
Subsystem: PEP-dependent transporter

1. Sulfite reductase  NADPH2, EC 1.8.1.2
   3 H2O + Hydrogen sulfide + 3 NADP+ ⇌ 5 H+ + 3 NADPH + Sulfite  (cytosol)
Subsystem: Phosphate and sulfur

1. UDP-N-acetyl-D-glucosamine 2-epimerase (Hydrolysis), EC 3.2.1.183, 5.1.3.14, 5.1.3.7
   H2O + UDP-N-acetyl-D-glucosamine ⇌ N-Acetyl-D-mannosamine + H+ + UDP  (cytosol)
   Genes: NZ_HE978532_1_488
2. UDP-N-acetylglucosamine 4-epimerase, EC 5.1.3.2, 5.1.3.7
   UDP-N-acetyl-D-glucosamine ⇌ UDP-N-acetyl-D-galactosamine  (cytosol)
   Genes: NZ_HE978532_1_135
Subsystem: Aminosugar metabolism

1. UAGHD
   H+ + NADH + UDP-N-acetyl-3-O-(1-carboxyvinyl)-D-glucosamine → NAD+ + UDP-N-acetylmuramate  (cytosol)
   Genes: NZ_HE978531_1_707
Subsystem: Amino sugar and nucleotide sugar metabolism

1. Cation Diffusion Facilitator (Cdf) Tcdb:2.A.4.2.3
   Zinc [extracellular space] → Zinc [cytosol]
   Genes: NZ_HE978531_1_148 or NZ_HE978532_1_574
Subsystem: Channel-type facilitator